Alternate Carbon Metabolism in Escherichia coli str. K-12 substr. MG1655
Subsystem of eciML1515_batch (ecModels, model), a genome-scale metabolic model of Escherichia coli str. K-12 substr. MG1655. It holds 9 reactions and 2 genes.
The model file names no subsystems; reactions are grouped by the subsystem or pathway that their identifiers have in BiGG, VMH, KEGG or MetaCyc, so a group may be only a fragment of its pathway.

1. Hexokinase (D-mannose:ATP), EC 2.7.1.1, 2.7.1.7
   ATP + D-Mannose → H+ + ADP + D-Mannose 6-phosphate  (cytosol)

2. Aldehyde dehydrogenase (butanal, NAD)
   Butanal + NAD+ + H2O → 2 H+ + Butyrate (n-C4:0) + NADH  (cytosol)

3. Glucuronate 1-phosphate phosphatase (periplasm)
   H2O + D-Glucuronate 1-phosphate → D-Glucuronate + Phosphate  (periplasm)

4. N-acetyl-D-galactosamine 1-phosphatase (periplasm), EC 3.1.3.10
   H2O + N-Acetyl-D-galactosamine 1-phosphate → N-Acetyl-D-galactosamine + Phosphate  (periplasm)

5. Ribose 1-phosphokinase
   Alpha-D-Ribose 1-phosphate + ATP → H+ + D-Ribose 1,5-bisphosphate + ADP  (cytosol)

6. N-acetyl-D-glucosamine 1-phosphatase (periplasm), EC 3.1.3.10
   H2O + N-Acetyl-D-glucosamine 1-phosphate → N-Acetyl-D-glucosamine + Phosphate  (periplasm)

7. 2-hydroxycyclohepta-1,4,6-triene-1-carboxyl-CoA thioesterase
   2-hydroxycyclohepta-1,4,6-triene-1-carboxyl-CoA + H2O → 2-hydroxycyclohepta-1,4,6-triene-1-carboxylate + CoA  (cytosol)
   Genes: paaY

8. Myo-Inositol:oxygen oxidoreductase, EC 1.13.99.1
   O2 + Myo-Inositol → H+ + D-Glucuronate + H2O  (cytosol)
   Genes: yhiJ

9. Myo-Inositol:oxygen oxidoreductase (reversible), EC 1.13.99.1
   H+ + D-Glucuronate + H2O → O2 + Myo-Inositol  (cytosol)
   Genes: yhiJ